One subsystem of AGORA2 Campylobacter coli LMG 23341, a genome-scale metabolic model of Campylobacter coli LMG 23341, version 2.01: 8 reactions and 9 genes.

reaction | equation | compartment | EC | gene rule | PMID
Sedoheptulose 1,7-bisphosphate D-glyceraldehyde-3-phosphate-lyase | Sedoheptulose 1,7-bisphosphate <=> Dihydroxyacetone phosphate + D-Erythrose 4-phosphate | cytosol | 4.1.2.13 | CCO77_RS05735 | -
Transaldolase | Glyceraldehyde 3-phosphate + Sedoheptulose 7-phosphate <=> D-Erythrose 4-phosphate + D-Fructose 6-phosphate | cytosol | 2.2.1.2 | 887304.3.150_41.peg | -
Transketolase | D-Erythrose 4-phosphate + D-xylulose 5-phosphate(2-) <=> D-Fructose 6-phosphate + Glyceraldehyde 3-phosphate | cytosol | 2.2.1.1 | 887304.3.351_42.peg | -
D-xylulose-5-phosphate:thiamin diphosphate glycolaldehydetransferase | H+ + Thiamine diphosphate + D-xylulose 5-phosphate(2-) <=> alpha,beta-Dihydroxyethyl-ThDP + Glyceraldehyde 3-phosphate | cytosol | - | WP_002831047.1 | -
Transketolase | alpha-D-Ribose 5-phosphate + D-xylulose 5-phosphate(2-) <=> Glyceraldehyde 3-phosphate + Sedoheptulose 7-phosphate | cytosol | 2.2.1.1 | 887304.3.351_42.peg | -
Phosphoribosylpyrophosphate Synthetase | ATP + alpha-D-Ribose 5-phosphate <=> AMP + H+ + 5-Phospho-alpha-D-ribose 1-diphosphate | cytosol | 2.7.6.1 | CCO77_RS03075 or FOC43_RS02890 | -
Ribose-5-Phosphate Isomerase | alpha-D-Ribose 5-phosphate <=> D-ribulose 5-phosphate(2-) | cytosol | 5.3.1.6 | 887304.3.1091_40.peg | -
Ribulose 5-Phosphate 3-Epimerase | D-ribulose 5-phosphate(2-) <=> D-xylulose 5-phosphate(2-) | cytosol | 5.1.3.1 | CCO77_RS01815 or rpe | -

Subsystem: Pentose phosphate pathway